1507806.50 (emmamglass/PATHGENN): Methane metabolism
Organism: Campylobacter fetus subsp. testudinum
6 reactions and 8 genes.
The model file names no subsystems; reactions are grouped by the subsystem or pathway that their identifiers have in BiGG, VMH, KEGG or MetaCyc, so a group may be only a fragment of its pathway.
Gene identifiers with a prefix, such as mel:Metbo_0485, appear to be sequence matches in KEGG and can belong to other species.

reaction | equation | compartment | EC | gene rule | PMID
carbon-monoxide,water:ferredoxin oxidoreductase | CO2 + 3 H+ + Reducedferredoxin <-> CO + H2O + Oxidizedferredoxin | cytosol | 1.2.7.4 | mel:Metbo_0485 or dvm:DvMF_3187 or dto:TOL2_C04240 | -
Formate dehydrogenase (NADP+) | NADP + Formate -> NADPH + CO2 | cytosol | 1.17.1.10, 1.2.1.43 | gsb:GSUB_01600 | -
Fructose-Bisphosphate Aldolase, Putative | Glycerone-phosphate + Glyceraldehyde3-phosphate <-> D-fructose-1,6-bisphosphate | cytosol | 4.1.2.13 | camp:CFT03427_0519 | -
Fructose-1,6-Bisphosphatase, Putative / D-Fructose-1,6-Bisphosphate 1-Phosphohydrolase, Putative / Fbpase, Putative | H2O + D-fructose-1,6-bisphosphate <-> Phosphate + D-fructose-6-phosphate | cytosol | 3.1.3.11 | camp:CFT03427_0786 | -
Hydrogen:Coenzyme F420 Oxidoreductase | Coenzyme F420 + H+ + H2 <-> Reduced coenzyme F420 | cytosol | 1.12.98.1 | mif:Metin_1362 | -
5,10-methylenetetrahydromethanopterin:glycine hydroxymethyltransferase | H4MPT + L-Serine <-> 5,10-Methylenetetrahydromethanopterin + H2O + Glycine | cytosol | 2.1.2.-, 2.1.2.1 | cfp:CR44_05690 | -